Valine, leucine, and isoleucine metabolism in Escherichia coli (genome 562.28411)
Subsystem of BiGGr 562_28411, a genome-scale metabolic model of Escherichia coli (genome 562.28411). It holds 16 reactions and 16 genes.
The model file names no subsystems; reactions are grouped by the subsystem or pathway that their identifiers have in BiGG, VMH, KEGG or MetaCyc, so a group may be only a fragment of its pathway.

1. 3-isopropylmalate dehydrogenase (IPMD), EC 1.1.1.85
   (2R,3S)-3-isopropylmalate(2-) + NAD(1-) => (2S)-2-isopropyl-3-oxosuccinate(2-) + hydron + NADH(2-)  (cytosol)
   Genes: EKDJFMME_00071 or EKDJFMME_01805

2. 2-Oxo-4-methyl-3-carboxypentanoate decarboxylation (OMCDC), EC 1.1.1.85
   (2S)-2-isopropyl-3-oxosuccinate(2-) + hydron => 4-methyl-2-oxopentanoate + CO2  (cytosol)
   Genes: none (spontaneous)

3. leucine transaminase (irreversible) (LEUTAi), EC 2.6.1.42, 2.6.1.6, 2.6.1.67
   4-methyl-2-oxopentanoate + L-glutamate(1-) => 2-oxoglutarate(2-) + L-leucine zwitterion  (cytosol)
   Genes: EKDJFMME_03772 or EKDJFMME_04060

4. isoleucine transaminase (ILETA), EC 2.6.1.42
   2-oxoglutarate(2-) + L-isoleucine zwitterion <=> (S)-3-methyl-2-oxovalerate + L-glutamate(1-)  (cytosol)
   Genes: EKDJFMME_03772

5. valine transaminase (VALTA), EC 2.6.1.42, 2.6.1.6
   2-oxoglutarate(2-) + L-valine zwitterion <=> 3-methyl-2-oxobutanoate + L-glutamate(1-)  (cytosol)
   Genes: EKDJFMME_03772

6. 2-isopropylmalate synthase (IPPS), EC 2.3.3.13
   3-methyl-2-oxobutanoate + acetyl-CoA(4-) + H2O => (2S)-2-isopropylmalate(2-) + coenzyme A(4-) + hydron  (cytosol)
   Genes: EKDJFMME_00072

7. 2-isopropylmalate hydratase (IPPMIb), EC 4.2.1.33
   2-isopropylmaleate(2-) + H2O <=> (2S)-2-isopropylmalate(2-)  (cytosol)
   Genes: EKDJFMME_00069 and EKDJFMME_00070

8. 2-aceto-2-hydroxybutanoate synthase (ACHBS), EC 2.2.1.6
   2-oxobutanoate + hydron + pyruvate => (S)-2-acetyl-2-hydroxybutanoate + CO2  (cytosol)
   Genes: (EKDJFMME_03673 and EKDJFMME_03674) or (EKDJFMME_00074 and EKDJFMME_00075)

9. ketol-acid reductoisomerase (2-Acetolactate) (KARA2), EC 1.1.1.86
   (S)-2-acetyl-2-hydroxybutanoate + hydron + NADPH(4-) <=> (2R,3R)-2,3-dihydroxy-3-methylpentanoate + NADP(3-)  (cytosol)
   Genes: EKDJFMME_03776

10. Dihydroxy-acid dehydratase (2,3-dihydroxy-3-methylpentanoate) (DHAD2), EC 4.2.1.9
   (2R,3R)-2,3-dihydroxy-3-methylpentanoate => (S)-3-methyl-2-oxovalerate + H2O  (cytosol)
   Genes: EKDJFMME_03773

11. ketol-acid reductoisomerase (2,3-dihydroxy-3-methylbutanoate) (KARA1), EC 1.1.1.383, 1.1.1.86
   (R)-2,3-dihydroxy-3-methylbutanoate + NADP(3-) <=> (2S)-2-hydroxy-2-methyl-3-oxobutanoate + hydron + NADPH(4-)  (cytosol)
   Genes: EKDJFMME_03776

12. acetolactate synthase (ACLS), EC 2.2.1.6
   hydron + 2 pyruvate => (2S)-2-hydroxy-2-methyl-3-oxobutanoate + CO2  (cytosol)
   Genes: (EKDJFMME_00074 and EKDJFMME_00075) or (EKDJFMME_03673 and EKDJFMME_03674)

13. Valine-pyruvate aminotransferase (VPAMTr), EC 2.6.1.66
   3-methyl-2-oxobutanoate + L-alanine <=> pyruvate + L-valine zwitterion  (cytosol)
   Genes: EKDJFMME_03572

14. dihydroxy-acid dehydratase (2,3-dihydroxy-3-methylbutanoate) (DHAD1), EC 4.2.1.9
   (R)-2,3-dihydroxy-3-methylbutanoate => 3-methyl-2-oxobutanoate + H2O  (cytosol)
   Genes: EKDJFMME_03773

15. 3-isopropylmalate dehydratase (IPPMIa), EC 4.2.1.33
   (2R,3S)-3-isopropylmalate(2-) <=> 2-isopropylmaleate(2-) + H2O  (cytosol)
   Genes: EKDJFMME_00069 and EKDJFMME_00070

16. L-threonine deaminase (THRD_L), EC 4.3.1.19
   L-threonine zwitterion => 2-oxobutanoate + ammonium  (cytosol)
   Genes: EKDJFMME_03774 or EKDJFMME_03114

Genes: EKDJFMME_03772, EKDJFMME_00069, EKDJFMME_00070, EKDJFMME_03673, EKDJFMME_03674, EKDJFMME_00074, EKDJFMME_00075, EKDJFMME_03773, EKDJFMME_04060, EKDJFMME_00071, EKDJFMME_01805, EKDJFMME_03776, EKDJFMME_00072, EKDJFMME_03774, EKDJFMME_03114, EKDJFMME_03572